Organism: Homo sapiens
Category: Metabolic

Summary:
A triglyceride (TG, triacylglycerol, TAG, or triacylglyceride) is an ester derived from glycerol and three fatty acids. Triglycerides are the main constituents of body fat in humans and other animals, as well as vegetable fat. They are also present in the blood to enable the bidirectional transference of adipose fat and blood glucose from the liver, and are a major component of human skin oils. (Wikipedia) De novo biosynthesis of triglycerides is also known as the phosphatidic acid pathway, and it is mainly associated with the liver and adipose tissue. All membrane-localized enzymes are coloured dark green in the image. First, dihydroxyacetone phosphate (or glycerone phosphate) from glycolysis is used by the cytosolic enzyme glycerol-3-phosphate dehydrogenase [NAD(+)] to synthesize sn-glycerol 3-phosphate. Second, the mitochondrial outer membrane enzyme glycerol-3-phosphate acyltransferase esterifies an acyl-group to the sn-1 position of sn-glycerol 3-phosphate to form 1-acyl-sn-glycerol 3-phosphate (lysophosphatidic acid or LPA). The next three steps are localized to the endoplasmic reticulum membrane. The enzyme 1-acyl-sn-glycerol-3-phosphate acyltransferase converts LPA into phosphatidic acid (1,2-diacyl-sn-glycerol 3-phosphate) by esterifying an acyl-group to the sn-2 position of the glycerol backbone. Next, magnesium-dependent phosphatidate phosphatase catalyzes the conversion of phosphatidic acid into diacylglycerol. Last, the enzyme diacylglycerol O-acyltransferase synthesizes triacylglycerol from diacylglycerol and a fatty acyl-CoA.

Proteins:
1-acyl-sn-glycerol-3-phosphate acyltransferase alpha (AGPAT1, Q99943); Diacylglycerol O-acyltransferase 1 (DGAT1, O75907); Glycerol-3-phosphate acyltransferase 1, mitochondrial (GPAM, Q9HCL2); Glycerol-3-phosphate dehydrogenase [NAD(+)], cytoplasmic (GPD1, P21695); Phosphatidate phosphatase LPIN1 (LPIN1, Q14693)

Metabolites:
Coenzyme A; DG(16:0/18:0/0:0); Dihydroxyacetone phosphate; Glycerol 3-phosphate; Hydrogen Ion; LPA(16:0/0:0); NAD; NADH; Oleoyl-CoA; PA(16:0/18:0); Palmityl-CoA; Phosphate; Stearoyl-CoA; TG(16:0/18:0/18:1(9Z))[iso6]; Water

Reactions:
1. NADH + Dihydroxyacetone phosphate + Hydrogen Ion => NAD + Glycerol 3-phosphate; enzyme: Glycerol-3-phosphate dehydrogenase [NAD(+)], cytoplasmic (GPD1)
2. Palmityl-CoA + Glycerol 3-phosphate => Coenzyme A + LPA(16:0/0:0); enzyme: Glycerol-3-phosphate acyltransferase 1, mitochondrial (GPAM)
3. Stearoyl-CoA + LPA(16:0/0:0) => Coenzyme A + PA(16:0/18:0); enzyme: 1-acyl-sn-glycerol-3-phosphate acyltransferase alpha (AGPAT1)
4. Water + PA(16:0/18:0) => DG(16:0/18:0/0:0) + Phosphate; enzyme: Phosphatidate phosphatase LPIN1 (LPIN1)
5. Oleoyl-CoA + DG(16:0/18:0/0:0) => Coenzyme A + TG(16:0/18:0/18:1(9Z))[iso6]; enzyme: Diacylglycerol O-acyltransferase 1 (DGAT1)

Linked pathways:
Glycolysis via Dihydroxyacetone phosphate

References:
PMID 18238778, PMID 21873652, PMID 16214399, PMID 8944226, PMID 24549054, PMID 7772607, PMID 14702039, PMID 17974005

Pathway: De Novo Triacylglycerol Biosynthesis TG(16:0/18:0/18:1(9Z)) (SMP0015912, PW016787)